Cysteine and methionine metabolism in Eubacterium limosum (strain KIST612)
Subsystem of Path2Models BMID000000140400, a genome-scale metabolic model of Eubacterium limosum (strain KIST612). It holds 39 reactions and 52 genes.
The model assigns no subsystems; reactions are grouped by the KEGG pathway of their KEGG reaction, so a group may be only a fragment of its pathway. Arrows are two-way because the pipeline did not curate directions.

1. ATP:L-aspartate 4-phosphotransferase (MNXR861_i), EC 2.7.2.4
   ATP + L-aspartate(1-) <=> 4-phosphonato-L-aspartic acid(2-) + ADP  (intracellular)
   Genes: ELI_3153 or ELI_3258 or MetaCyc_GH0C_3149_MONOMER or MetaCyc_GH0C_3324_MONOMER or MetaCyc_GH0C_3325_MONOMER

2. L-Aspartate-4-semialdehyde:NADP+ oxidoreductase (phosphorylating) (MNXR832_i), EC 1.2.1.11
   H(+) + 4-phosphonato-L-aspartic acid(2-) + NADPH <=> L-aspartate 4-semialdehyde + NADP(+) + phosphate  (intracellular)
   Genes: ELI_3254

3. L-Homoserine:NAD+ oxidoreductase (MNXR3044_i), EC 1.1.1.3
   H(+) + NADH(2-) + L-aspartate 4-semialdehyde <=> L-homoserine zwitterion + NAD(+)  (intracellular)
   Genes: ELI_3154

4. L-homoserine:NADP+ oxidoreductase (MNXR3045_i), EC 1.1.1.3
   H(+) + L-aspartate 4-semialdehyde + NADPH <=> L-homoserine zwitterion + NADP(+)  (intracellular)
   Genes: ELI_3154

5. Succinyl-CoA:L-homoserine O-succinyltransferase (MNXR3051_i), EC 2.3.1.46
   CoA + O-succinyl-L-homoserinate(1-) <=> L-homoserine zwitterion + succinyl-CoA(5-)  (intracellular)
   Genes: ELI_0124

6. Acetyl-CoA:L-homoserine O-acetyltransferase (MNXR3046_i), EC 2.3.1.31
   CoA + O-acetyl-L-homoserine zwitterion <=> acetyl-CoA(4-) + L-homoserine zwitterion  (intracellular)

7. acetyl-CoA:L-serine O-acetyltransferase (MNXR4808_i), EC 2.3.1.30
   CoA + O-acetyl-L-serine zwitterion <=> acetyl-CoA(4-) + L-serine  (intracellular)
   Genes: ELI_2577 or MetaCyc_GH0C_2573_MONOMER

8. L-Serine hydro-lyase (MNXR4815_i), EC 4.3.1.17
   2-aminoacrylic acid + H2O <=> L-serine  (intracellular)
   Genes: ELI_0322 or ELI_1345 or ELI_1346

9. L-serine hydro-lyase (adding homocysteine; L-cystathionine-forming) (MNXR1363_i), EC 4.2.1.22
   H2O + L-cystathionine dizwitterion <=> homocysteine zwitterion + L-serine  (intracellular)
   Genes: MetaCyc_GH0C_125_MONOMER or MetaCyc_GH0C_3698_MONOMER

10. 5-Methyltetrahydrofolate:L-homocysteine S-methyltransferase (MNXR3495_i), EC 2.1.1.13, 2.1.1.14
   L-methionine zwitterion + (6S)-5,6,7,8-tetrahydrofolate <=> homocysteine zwitterion + 5-methyltetrahydrofolate(2-)  (intracellular)
   Genes: ELI_0371 or ELI_2005 or ELI_3641 or ELI_3713 or MetaCyc_GH0C_2000_MONOMER or MetaCyc_GH0C_3735_MONOMER or MetaCyc_GH0C_3743_MONOMER or MetaCyc_GH0C_3745_MONOMER

11. L-cystathionine L-homocysteine-lyase (deaminating; pyruvate-forming) (MNXR1361_i), EC 4.4.1.8
   H2O + L-cystathionine dizwitterion <=> homocysteine zwitterion + NH4(+) + pyruvate  (intracellular)
   Genes: ELI_3637 or MetaCyc_GH0C_3699_MONOMER

12. S-(5-deoxy-D-ribos-5-yl)-L-homocysteine homocysteine-lyase [(4S)-4,5-dihydroxypentan-2,3-dione-forming] (MNXR4623_i), EC 4.4.1.21
   homocysteine zwitterion + (S)-4,5-dihydroxypentane-2,3-dione <=> S-(5-deoxy-D-ribos-5-yl)-L-homocysteine zwitterion  (intracellular)
   Genes: ELI_3373 or MetaCyc_GH0C_3438_MONOMER

13. S-Adenosyl-L-homocysteine homocysteinylribohydrolase (MNXR579_i), EC 3.2.2.9
   adenine + S-(5-deoxy-D-ribos-5-yl)-L-homocysteine zwitterion <=> S-adenosyl-L-homocysteine + H2O  (intracellular)
   Genes: ELI_4111 or MetaCyc_GH0C_4172_MONOMER

14. S-Adenosyl-L-methionine:DNA (cytosine-5-)-methyltransferase (MNXR59724_i), EC 2.1.1.37
   H(+) + a DNA 5-methylcytosine + S-adenosyl-L-homocysteine <=> DNA-Cytosines + S-adenosyl-L-methionine  (intracellular)
   Genes: ELI_3130 or MetaCyc_GH0C_1709_MONOMER

15. ATP:L-methionine S-adenosyltransferase (MNXR3487_i), EC 2.5.1.6
   H2O + ATP + L-methionine zwitterion <=> diphosphate(3-) + S-adenosyl-L-methionine + phosphate  (intracellular)
   Genes: ELI_3062 or MetaCyc_GH0C_3058_MONOMER

16. S-Adenosyl-L-methionine:L-homocysteine S-methyltransferase (MNXR2929_i), EC 2.1.1.-, 2.1.1.10
   H(+) + S-adenosyl-L-homocysteine + L-methionine zwitterion <=> homocysteine zwitterion + S-adenosyl-L-methionine  (intracellular)
   Genes: ELI_0371 or ELI_2005 or ELI_3641 or ELI_3713 or MetaCyc_GH0C_3704_MONOMER

17. O4-succinyl-L-homoserine:hydrogen sulfide S-(3-amino-3-carboxypropyl)transferase (MNXR32404_i), EC 2.5.1.-, 2.5.1.48, 4.2.99.9
   O-succinyl-L-homoserinate(1-) + hydrogen sulfide <=> homocysteine zwitterion + succinate(2-)  (intracellular)
   Genes: ELI_3636

18. O-acetyl-L-homoserine acetate-lyase (L-homocysteine forming) (MNXR14935_i), EC 2.5.1.49
   H(+) + thioredoxin + trioxidosulfanidosulfate(1-) + O-acetyl-L-homoserine zwitterion <=> homocysteine zwitterion + thioredoxin disulfide + acetate + HSO(3)(-)  (intracellular)
   Genes: ELI_3636 or ELI_0126

19. O3-acetyl-L-serine:hydrogen-sulfide 2-amino-2-carboxyethyltransferase (MNXR30965_i), EC 2.5.1.47, 2.5.1.49, 2.5.1.65, 4.2.99.8
   acetate + L-cysteine zwitterion <=> O-acetyl-L-serine zwitterion + hydrogen sulfide  (intracellular)
   Genes: ELI_0702 or ELI_3635 or MetaCyc_GH0C_125_MONOMER or MetaCyc_GH0C_126_MONOMER or MetaCyc_GH0C_3698_MONOMER

20. O3-Acetyl-L-serine acetate-lyase (adding hydrogen sulfide) (MNXR1354_i), EC 2.5.1.47, 2.5.1.48
   H(+) + S-sulfo-L-cysteine + acetate <=> trioxidosulfanidosulfate(1-) + O-acetyl-L-serine zwitterion  (intracellular)
   Genes: ELI_0702 or MetaCyc_GH0C_125_MONOMER or MetaCyc_GH0C_126_MONOMER or MetaCyc_GH0C_3698_MONOMER

21. L-Cysteine hydrogen-sulfide-lyase (deaminating; pyruvate-forming) (MNXR32753_i), EC 4.1.99.1, 4.4.1.1, 4.4.1.8
   H2O + L-cysteine zwitterion <=> H(+) + NH4(+) + pyruvate + hydrogen sulfide  (intracellular)
   Genes: ELI_3637

22. O-acetyl-L-homoserine:hydrogen sulfide S-(3-amino-3-carboxypropyl)transferase (MNXR30666_i), EC 2.5.1.49, 4.2.99.10, 4.2.99.8
   O-acetyl-L-homoserine zwitterion + hydrogen sulfide <=> homocysteine zwitterion + acetate  (intracellular)
   Genes: ELI_0126 or ELI_3636 or MetaCyc_GH0C_126_MONOMER or MetaCyc_GH0C_2000_MONOMER or MetaCyc_GH0C_3735_MONOMER or MetaCyc_GH0C_3745_MONOMER

23. O-Acetyl-L-homoserine succinate-lyase (adding cysteine) (MNXR3488_i), EC 2.5.1.48, 2.5.1.49, 4.2.99.9
   H(+) + acetate + L-cystathionine dizwitterion <=> L-cysteine zwitterion + O-acetyl-L-homoserine zwitterion  (intracellular)
   Genes: ELI_3636 or MetaCyc_GH0C_3699_MONOMER

24. L-cysteine:2-oxoglutarate aminotransferase (MNXR1357_i), EC 2.6.1.1
   2-oxoglutarate + L-cysteine zwitterion <=> 3-mercaptopyruvate + glutamate(1-)  (intracellular)
   Genes: ELI_0170 or ELI_1218

25. L-Cysteine:2-oxoglutarate aminotransferase (MNXR30967_i), EC 2.6.1.1, 2.6.1.3
   2-oxoglutarate + L-cysteine zwitterion <=> 3-mercaptopyruvate + L-glutamate  (intracellular)
   Genes: ELI_0170 or ELI_1218

26. R07396 (MNXR32571_i), EC 2.6.1.2, 2.6.1.42, 2.6.1.5, 2.6.1.57, 2.6.1.6, 2.6.1.73
   4-methylthio-2-oxobutanoate + L-glutamate <=> 2-oxoglutarate + L-methionine zwitterion  (intracellular)
   Genes: ELI_1699

27. L-cysteate:2-oxoglutarate aminotransferase (MNXR31786_i), EC 2.6.1.1
   2-oxoglutarate + L-cysteate(1-) <=> 3-sulfonatopyruvate(2-) + L-glutamate  (intracellular)
   Genes: ELI_0170 or ELI_1218 or MetaCyc_GH0C_282_MONOMER or MetaCyc_GH0C_1110_MONOMER or MetaCyc_GH0C_1216_MONOMER

28. 3-sulfino-L-alanine:2-oxoglutarate aminotransferase (MNXR54915_i), EC 2.6.1.-, 2.6.1.1
   2-oxoglutarate + 3-sulfino-L-alanine <=> 3-sulfinyl-pyruvate + L-glutamate  (intracellular)
   Genes: ELI_0170 or ELI_1218

29. L-Methionine:oxygen oxidoreductase (deaminating) (MNXR10201_i), EC 1.4.3.2
   H2O + dioxygen + L-methionine zwitterion <=> NH4(+) + hydrogen peroxide + 4-methylthio-2-oxobutanoate  (intracellular)
   Genes: ELI_1699

30. L-Cystine L-Cysteine-lyase (deaminating) (MNXR1351_i), EC 4.4.1.1, 4.4.1.8
   H2O + L-cystine zwitterion <=> NH4(+) + pyruvate + 3-disulfanyl-L-alanine zwitterion  (intracellular)
   Genes: ELI_3637

31. O-Succinyl-L-homoserine succinate-lyase (deaminating; 2-oxobutanoate-forming) (MNXR4845_i), EC 2.5.1.48, 4.2.99.9
   H(+) + H2O + O-succinyl-L-homoserinate(1-) <=> 2 H(+) + NH4(+) + 2-oxobutanoate + succinate(2-)  (intracellular)
   Genes: ELI_3636 or MetaCyc_GH0C_3699_MONOMER

32. L-cystathionine cysteine-lyase (deaminating; 2-oxobutanoate-forming) (MNXR1358_i), EC 4.4.1.1
   H2O + L-cystathionine dizwitterion <=> NH4(+) + 2-oxobutanoate + L-cysteine zwitterion  (intracellular)
   Genes: MetaCyc_GH0C_3698_MONOMER

33. O-Succinyl-L-homoserine succinate-lyase (adding cysteine) (MNXR4843_i), EC 2.5.1.48, 4.2.99.9
   H(+) + succinate(2-) + L-cystathionine dizwitterion <=> L-cysteine zwitterion + O-succinyl-L-homoserinate(1-)  (intracellular)
   Genes: ELI_3636 or MetaCyc_GH0C_3699_MONOMER

34. Trimethylaminoacetate:L-homosysteine S-methyltransferase (MNXR949_i), EC 2.1.1.5
   homocysteine zwitterion + betaine <=> N,N-dimethylglycine zwitterion + L-methionine zwitterion  (intracellular)
   Genes: ELI_0371 or ELI_2005 or ELI_3641 or ELI_3713

35. 5-Methyltetrahydropteroyltri-L-glutamate:L-homocysteine S-methyltransferase (MNXR7613_i), EC 2.1.1.14
   homocysteine zwitterion + 5-methyltetrahydropteroyltri-L-glutamate(4-) <=> tetrahydropteroyltri-L-glutamate(4-) + L-methionine zwitterion  (intracellular)
   Genes: ELI_0371 or ELI_2005 or ELI_3641 or ELI_3713 or MetaCyc_GH0C_2000_MONOMER or MetaCyc_GH0C_3735_MONOMER or MetaCyc_GH0C_3745_MONOMER

36. 5-Methylthio-5-deoxy-D-ribose-1-phosphate ketol-isomerase (MNXR3650_i), EC 5.3.1.23
   S-methyl-5-thio-alpha-D-ribose 1-phosphate(2-) <=> S-methyl-5-thio-D-ribulose 1-phosphate(2-)  (intracellular)
   Genes: ELI_0750 or MetaCyc_GH0C_749_MONOMER

37. ATP:S5-methyl-5-thio-D-ribose 1-phosphotransferase (MNXR55736_i), EC 2.7.1.100
   H(+) + S-methyl-5-thio-alpha-D-ribose 1-phosphate(2-) + ADP <=> ATP + 5-S-methyl-5-thio-alpha-D-ribofuranose  (intracellular)
   Genes: ELI_0028 or ELI_0902 or MetaCyc_GH0C_900_MONOMER

38. Methylthioadenosine methylthioribohydrolase (MNXR55735_i), EC 3.2.2.16, 3.2.2.9
   adenine + 5-S-methyl-5-thio-alpha-D-ribofuranose <=> 5'-S-methyl-5'-thioadenosine + H2O  (intracellular)
   Genes: ELI_4111 or MetaCyc_GH0C_4172_MONOMER

39. S-methyl-5'-thioadenosine:phosphate S-methyl-5-thio-alpha-D-ribosyl-transferase (MNXR3639_i), EC 2.4.2.28
   adenine + S-methyl-5-thio-alpha-D-ribose 1-phosphate(2-) <=> 5'-S-methyl-5'-thioadenosine + phosphate  (intracellular)
   Genes: ELI_0749 or MetaCyc_GH0C_748_MONOMER